One subsystem of SRR9220652.asm1 (Gibbons-Lab/2021_microbiome_course_data), a genome-scale metabolic model of an organism or community that the file does not name: 96 reactions and 49 genes.
The model file names no subsystems; reactions are grouped by the subsystem or pathway that their identifiers have in BiGG, VMH, KEGG or MetaCyc, so a group may be only a fragment of its pathway.

- AMP + ATP ⇌ 2 ADP in the cytosol. Adenylate kinase (EC 2.7.4.3), encoded by k141_158_51.
- AMP + GTP ⇌ ADP + GDP in the cytosol. Adentylate kinase (GTP) (EC 2.7.4.10, 2.7.4.4), encoded by k141_142_17 or k141_158_51.
- ATP → CAMP + Diphosphate in the cytosol. Adenylate cyclase (EC 4.6.1.1), encoded by k141_47_5.
- CAMP + H2O → AMP + H+ in the cytosol. 3',5'-cyclic-nucleotide phosphodiesterase (EC 3.1.4.17, 3.1.4.53), encoded by k141_89_29.
- ADPribose + H2O → AMP + 2 H+ + Alpha-D-Ribose 5-phosphate in the cytosol. ADPribose diphosphatase (EC 3.6.1.13), encoded by k141_178_11.
- 2 ATP + H+ → P1,P4-Bis(5'-adenosyl) tetraphosphate + Diphosphate in the cytosol. Ap4A synthetase (EC 2.7.7), encoded by k141_66_1.
- P1,P4-Bis(5'-adenosyl) tetraphosphate + H2O → 2 ADP + 2 H+ in the cytosol. Ap4A hydrolase (EC 3.6.1.41), no gene assigned.
- ATP + H2O + H+ → ITP + Ammonium in the cytosol. ATP amine hydrolysis (spontaneous) (EC 3.5.4.17, 3.5.4.18), spontaneous (no gene).
- AMP + ITP ⇌ ADP + IDP in the cytosol. Adentylate kinase (ITP), encoded by k141_158_51.
- H2O + ITP → H+ + IDP + Phosphate in the cytosol. Nucleoside-triphosphatase (ITP) (EC 3.6.1.5), encoded by k141_142_8.
- H2O + ITP → H+ + IMP + Diphosphate in the cytosol. Nucleoside triphosphate pyrophosphorylase (itp) (EC 3.6.1.-, 3.6.1.8, 3.6.1.9), encoded by k141_95_12.
- Cytosine + H2O + H+ → Ammonium + Uracil in the cytosol. Cytosine deaminase (EC 3.5.4.1), encoded by k141_68_44.
- 5,6-dihydrouracil + NAD+ ⇌ H+ + NADH + Uracil in the cytosol. Dihydrouracil dehydrogenase (NAD) (EC 1.3.1.1), encoded by k141_36_6.
- Deoxyuridine + Phosphate ⇌ 2-Deoxy-D-ribose 1-phosphate + Uracil in the cytosol. Deoxyuridine phosphorylase (EC 2.4.2.1, 2.4.2.2, 2.4.2.3, 2.4.2.4), encoded by k141_21_14 or k141_21_15 or k141_21_23.
- Deoxyadenosine + Phosphate ⇌ 2-Deoxy-D-ribose 1-phosphate + Adenine in the cytosol. Purine-nucleoside phosphorylase (Deoxyadenosine) (EC 2.4.2.1), encoded by k141_21_14 or k141_21_15.
- Deoxyguanosine + Phosphate ⇌ 2-Deoxy-D-ribose 1-phosphate + Guanine in the cytosol. Purine-nucleoside phosphorylase (Deoxyguanosine) (EC 2.4.2.1, 2.4.2.4), encoded by k141_21_14 or k141_21_15.
- Deoxyinosine + Phosphate ⇌ 2-Deoxy-D-ribose 1-phosphate + Hypoxanthine in the cytosol. Purine-nucleoside phosphorylase (Deoxyinosine) (EC 2.4.2.1, 2.4.2.4), encoded by k141_21_14 or k141_21_15.
- Phosphate + Thymidine ⇌ 2-Deoxy-D-ribose 1-phosphate + Thymine in the cytosol. Thymidine phosphorylase (EC 2.4.2.2, 2.4.2.4), encoded by k141_21_15 or k141_21_23.
- Hypoxanthine + 5-Phospho-alpha-D-ribose 1-diphosphate → IMP + Diphosphate in the cytosol. Hypoxanthine phosphoribosyltransferase (Hypoxanthine) (EC 2.4.2.8), encoded by k141_66_5.
- Inosine + Phosphate ⇌ Hypoxanthine + Alpha-D-Ribose 1-phosphate in the cytosol. Purine-nucleoside phosphorylase (Inosine) (EC 2.4.2.1, 2.4.2.15), encoded by k141_21_14 or k141_21_15.
- Adenosine + Phosphate ⇌ Adenine + Alpha-D-Ribose 1-phosphate in the cytosol. Purine-nucleoside phosphorylase (Adenosine) (EC 2.4.2.1), encoded by k141_21_14 or k141_21_15.
- Adenine + H2O + H+ → Hypoxanthine + Ammonium in the cytosol. Adenine deaminase (EC 3.5.4.2), encoded by k141_171_11.
- Adenine + 5-Phospho-alpha-D-ribose 1-diphosphate → AMP + Diphosphate in the cytosol. Adenine phosphoribosyltransferase (EC 2.4.2.7, 2.4.2.8), encoded by k141_142_26 or k141_36_4 or k141_36_57 or k141_66_5.
- Guanosine + Phosphate ⇌ Guanine + Alpha-D-Ribose 1-phosphate in the cytosol. Purine-nucleoside phosphorylase (Guanosine) (EC 2.4.2.1, 2.4.2.15), encoded by k141_21_14 or k141_21_15.
- Guanine + 5-Phospho-alpha-D-ribose 1-diphosphate → GMP + Diphosphate in the cytosol. Guanine phosphoribosyltransferase (EC 2.4.2.22, 2.4.2.7, 2.4.2.8), encoded by k141_142_26 or k141_36_57 or k141_66_5.
- ATP + GMP ⇌ ADP + GDP in the cytosol. Guanylate kinase (GMP:ATP) (EC 2.7.4.8), encoded by k141_119_33 or k141_142_17.
- Phosphate + Xanthosine ⇌ Alpha-D-Ribose 1-phosphate + Xanthine in the cytosol. Purine-nucleoside phosphorylase (Xanthosine) (EC 2.4.2.-, 2.4.2.1), encoded by k141_21_14 or k141_21_15.
- Phosphate + Uridine ⇌ Alpha-D-Ribose 1-phosphate + Uracil in the cytosol. Pyrimidine-nucleoside phosphorylase (uracil) (EC 2.4.2.2, 2.4.2.3), encoded by k141_21_14 or k141_21_23.
- 5-Phospho-alpha-D-ribose 1-diphosphate + Uracil → Diphosphate + UMP in the cytosol. Uracil phosphoribosyltransferase (EC 2.4.2.9), encoded by k141_178_59 or k141_36_13.
- ATP + UMP ⇌ ADP + UDP in the cytosol. UMP kinase (EC 2.7.4.14, 2.7.4.22, 2.7.4.4), encoded by k141_61_78 or k141_78_30 or (k141_61_78 and k141_78_30).
- 5-Phospho-alpha-D-ribose 1-diphosphate + Xanthine → Diphosphate + Xanthosine 5'-phosphate in the cytosol. Xanthine phosphoribosyltransferase (EC 2.4.2.22, 2.4.2.8), encoded by k141_40_76 or k141_66_5.
- Cytidine + H2O + H+ → Ammonium + Uridine in the cytosol. Cytidine deaminase (EC 3.5.4.5), encoded by k141_21_21.
- ATP + Uridine → ADP + H+ + UMP in the cytosol. Uridine kinase  ATPUridine (EC 2.7.1.213, 2.7.1.48), encoded by k141_110_18.
- GTP + Uridine → GDP + H+ + UMP in the cytosol. Uridine kinase (GTP:Uridine) (EC 2.7.1.48), encoded by k141_110_18.
- ATP + Cytidine → ADP + CMP + H+ in the cytosol. ATP:cytidine 5'-phosphotransferase (EC 2.7.1.213, 2.7.1.48), encoded by k141_110_18.
- Cytidine + GTP → CMP + GDP + H+ in the cytosol. Cytidine kinase (GTP) (EC 2.7.1.213, 2.7.1.48), encoded by k141_110_18.
- ATP + CMP ⇌ ADP + CDP in the cytosol. Cytidylate kinase (CMP) (EC 2.7.4.14, 2.7.4.25), encoded by k141_61_78.
- ATP + CDP ⇌ ADP + CTP in the cytosol. Nucleoside-diphosphate kinase (ATP:CDP) (EC 2.7.4.6), encoded by k141_158_51 or k141_168_11 or k141_24_1.
- CTP + H2O → CDP + H+ + Phosphate in the cytosol. Nucleoside-triphosphatase (CTP) (EC 3.6.1.15, 3.6.1.5), encoded by k141_142_8 or k141_68_47 or k141_95_12.
- CDP + H+ + Phosphoenolpyruvate → CTP + Pyruvate in the cytosol. Pyruvate kinase(4) (EC 2.7.1.40), encoded by k141_24_1.
- CTP + H2O → CMP + H+ + Diphosphate in the cytosol. Nucleoside triphosphate pyrophosphorylase (ctp) (EC 3.6.1.65, 3.6.1.8, 3.6.1.9), encoded by k141_89_31.
- CTP + Reduced thioredoxin → DCTP + H2O + Oxidized thioredoxin in the cytosol. Ribonucleoside triphosphate reductase  CTP (EC 1.17.4.2), encoded by k141_162_2 or k141_89_48 or (k141_162_1 and k141_162_2).
- ATP + DCDP ⇌ ADP + DCTP in the cytosol. Nucleoside-diphosphate kinase (ATP:dCDP) (EC 2.7.4.6), encoded by k141_158_51 or k141_168_11.
- DCTP + H2O → DCMP + H+ + Diphosphate in the cytosol. Nucleoside triphosphate pyrophosphorylase (dctp) (EC 3.6.1.12, 3.6.1.65, 3.6.1.9), encoded by k141_89_31.
- ATP + DCMP ⇌ ADP + DCDP in the cytosol. Cytidylate kinase (dCMP) (EC 2.7.4.13, 2.7.4.14, 2.7.4.25), encoded by k141_61_78.
- CTP + Flavodoxin (reduced) - obsolete → DCTP + Flavodoxin (oxidized) - obsolete + H2O in the cytosol. Ribonucleoside-triphosphate reductase (CTP) (flavodoxin), encoded by k141_162_2 or (k141_162_1 and k141_162_2).
- CDP + Reduced thioredoxin → DCDP + H2O + Oxidized thioredoxin in the cytosol. Ribonucleoside-diphosphate reductase (CDP) (EC 1.17.4.1), encoded by k141_176_70 or k141_33_4 or k141_89_48 or (k141_176_69 and k141_176_70) or (k141_176_70 and k141_89_48).
- CDP + Glutaredoxin (reduced) → DCDP + Glutaredoxin (oxidized) + H2O in the cytosol. Ribonucleoside-diphosphate reductase (CDP) (glutaredoxin), encoded by k141_176_70 or (k141_176_69 and k141_176_70).
- Deoxyadenosine + H2O + H+ → Deoxyinosine + Ammonium in the cytosol. Deoxyadenosine deaminase (EC 3.5.4.4), encoded by k141_68_44.
- ATP + DAMP ⇌ ADP + DADP in the cytosol. Deoxyadenylate kinase (EC 2.7.4.11, 2.7.4.13, 2.7.4.3), encoded by k141_158_51.
- ATP + DADP ⇌ ADP + DATP in the cytosol. Nucleoside-diphosphate kinase (ATP:dADP) (EC 2.7.4.6), encoded by k141_158_51 or k141_168_11.
- DATP + H2O + H+ → DITP(4-) + Ammonium in the cytosol. DATP amine hydrolysis (spontaneous), spontaneous (no gene).
- DITP(4-) + H2O → DIDP; 2'-deoxyinosine-5'-diphosphate(3-) + H+ + Phosphate in the cytosol. Nucleoside-triphosphatase (dITP), encoded by k141_95_12.
- DITP(4-) + H2O → DIMP C10H12N4O7P + H+ + Diphosphate in the cytosol. Nucleoside triphosphate pyrophosphorylase (ditp) (EC 3.6.1.-, 3.6.1.66), encoded by k141_95_12.
- DIMP C10H12N4O7P + H2O → Deoxyinosine + Phosphate in the cytosol. 5'-nucleotidase (dIMP), no gene assigned.
- Deoxycytidine + H2O + H+ → Deoxyuridine + Ammonium in the cytosol. Deoxycytidine deaminase (EC 3.5.4.5), encoded by k141_21_21.
- ATP + Deoxyuridine → ADP + DUMP + H+ in the cytosol. Deoxyuridine kinase (ATP:Deoxyuridine) (EC 2.7.1.145, 2.7.1.21), encoded by k141_178_53.
- DUMP + 5,10-Methylenetetrahydrofolate → 7,8-Dihydrofolate + DTMP in the cytosol. Thymidylate synthase (EC 2.1.1.45), encoded by k141_61_64.
- ATP + DTMP ⇌ ADP + DTDP in the cytosol. DTMP kinase (EC 2.7.4.12, 2.7.4.13, 2.7.4.9), encoded by k141_111_13.
- ATP + DTDP ⇌ ADP + DTTP in the cytosol. Nucleoside-diphosphate kinase (ATP:dTDP) (EC 2.7.4.6), encoded by k141_158_51 or k141_168_11.
- DTTP + H2O → DTMP + H+ + Diphosphate in the cytosol. Nucleoside triphosphate pyrophosphorylase (dttp) (EC 3.6.1.19, 3.6.1.9), encoded by k141_110_59.
- ATP + DUMP ⇌ ADP + DUDP in the cytosol. Uridylate kinase (dUMP) (EC 2.7.4.13, 2.7.4.4, 2.7.4.9), encoded by k141_111_13 or k141_61_78 or k141_78_30.
- ATP + DUDP ⇌ ADP + DUTP in the cytosol. Nucleoside-diphosphate kinase (ATP:dUDP) (EC 2.7.4.6), encoded by k141_158_51 or k141_168_11.
- DUTP + H2O → DUMP + H+ + Diphosphate in the cytosol. DUTP diphosphatase (EC 3.6.1.-, 3.6.1.23, 3.6.1.9), encoded by k141_74_9.
- ATP + DGMP ⇌ ADP + DGDP in the cytosol. Deoxyguanylate kinase (dGMP:ATP) (EC 2.7.4.12, 2.7.4.13, 2.7.4.8), encoded by k141_119_33 or k141_142_17.
- ATP + DGDP ⇌ ADP + DGTP in the cytosol. Nucleoside-diphosphate kinase (ATP:dGDP) (EC 2.7.4.6), encoded by k141_158_51 or k141_168_11.
- GTP + 2 H2O → GMP + 2 H+ + 2 Phosphate in the cytosol. GTP diphosphohydrolase (EC 3.6.1.5), encoded by k141_171_28.
- GTP + H2O + H+ → Ammonium + XTP in the cytosol. GTP amine hydrolysis (spontaneous), spontaneous (no gene).
- H2O + XTP → H+ + Diphosphate + Xanthosine 5'-phosphate in the cytosol. Nucleoside triphosphate pyrophosphorylase (xtp) (EC 3.6.1.-, 3.6.1.66), encoded by k141_95_12.
- GTP → 3',5'-Cyclic GMP + Diphosphate in the cytosol. Guanylate cyclase (EC 4.6.1.1, 4.6.1.2), encoded by k141_154_30.
- 3',5'-Cyclic GMP + H2O → GMP + H+ in the cytosol. 3',5'-cyclic-nucleotide phosphodiesterase (EC 3.1.4.17, 3.1.4.35), encoded by k141_89_29.
- ATP + GDP ⇌ ADP + GTP in the cytosol. Nucleoside-diphosphate kinase (ATP:GDP) (EC 2.7.4.6), encoded by k141_158_51 or k141_168_11 or k141_24_1.
- ATP + UDP ⇌ ADP + UTP in the cytosol. Nucleoside-diphosphate kinase (ATP:UDP) (EC 2.7.4.6), encoded by k141_158_51 or k141_168_11.
- H2O + UTP → H+ + Diphosphate + UMP in the cytosol. Nucleoside triphosphate pyrophosphorylase (utp) (EC 3.6.1.8, 3.6.1.9), encoded by k141_110_59.
- Reduced thioredoxin + UTP → DUTP + H2O + Oxidized thioredoxin in the cytosol. Ribonucleoside triphosphate reductase  UTP (EC 1.17.4.2), encoded by k141_162_2 or k141_89_48 or (k141_162_1 and k141_162_2).
- Flavodoxin (reduced) - obsolete + UTP → DUTP + Flavodoxin (oxidized) - obsolete + H2O in the cytosol. Ribonucleoside-triphosphate reductase (UTP) (flavodoxin), encoded by k141_162_2 or (k141_162_1 and k141_162_2).
- ATP + H+ + Nicotinate D-ribonucleotide ⇌ Deamino-NAD+ + Diphosphate in the cytosol. Nicotinate-nucleotide adenylyltransferase (EC 2.7.7.1, 2.7.7.18), encoded by k141_136_30.
- AMP + H2O → Adenosine + Phosphate in the cytosol. 5'-nucleotidase (AMP) (EC 3.1.3.5), encoded by k141_68_47.
- Adenosine + H2O + H+ → Inosine + Ammonium in the cytosol. Adenosine deaminase (EC 3.5.4.4), encoded by k141_68_44.
- H2O + Inosine → Hypoxanthine + D-Ribose in the cytosol. Inosine hydrolase (EC 3.2.2.1, 3.2.2.2, 3.2.2.8), encoded by k141_89_4.
- Adenosine + ATP → ADP + AMP + H+ in the cytosol. Adenosine kinase (EC 2.7.1.20, 2.7.1.74), encoded by k141_158_51.
- GTP + H2O → GDP + H+ + Phosphate in the cytosol. Nucleoside-triphosphatase (GTP) (EC 3.6.1.15, 3.6.1.5, 3.6.5.1, 3.6.5.2, 3.6.5.3, 3.6.5.4, 3.6.5.5, 3.6.5.6), encoded by k141_142_8 or k141_21_8 or k141_56_6 or k141_78_19 or (k141_21_7 and k141_21_8 and k141_95_12).
- H+ + Phosphoenolpyruvate + UDP → Pyruvate + UTP in the cytosol. Pyruvate kinase(2) (EC 2.7.1.40), encoded by k141_24_1.
- GDP + H+ + Phosphoenolpyruvate → GTP + Pyruvate in the cytosol. Pyruvate kinase(3) (EC 2.7.1.40), encoded by k141_24_1.
- ADP + Reduced thioredoxin → DADP + H2O + Oxidized thioredoxin in the cytosol. Ribonucleoside-diphosphate reductase (ADP) (EC 1.17.4.1), encoded by k141_176_70 or k141_33_4 or k141_89_48 or (k141_176_69 and k141_176_70) or (k141_176_69 and k141_33_4) or (k141_176_70 and k141_89_48).
- ADP + Glutaredoxin (reduced) → DADP + Glutaredoxin (oxidized) + H2O in the cytosol. Ribonucleoside-diphosphate reductase (ADP) (glutaredoxin), encoded by k141_176_70 or (k141_176_69 and k141_176_70).
- GDP + Reduced thioredoxin → DGDP + H2O + Oxidized thioredoxin in the cytosol. Ribonucleoside-diphosphate reductase (GDP) (EC 1.17.4.1), encoded by k141_176_70 or k141_33_4 or k141_89_48 or (k141_176_69 and k141_176_70) or (k141_176_70 and k141_89_48).
- GDP + Glutaredoxin (reduced) → DGDP + Glutaredoxin (oxidized) + H2O in the cytosol. Ribonucleoside-diphosphate reductase (GDP) (glutaredoxin), encoded by k141_176_70 or (k141_176_69 and k141_176_70).
- Reduced thioredoxin + UDP → DUDP + H2O + Oxidized thioredoxin in the cytosol. Ribonucleoside-diphosphate reductase (UDP) (EC 1.17.4.1), encoded by k141_176_70 or k141_33_4 or k141_89_48 or (k141_176_69 and k141_176_70) or (k141_176_69 and k141_33_4) or (k141_176_70 and k141_89_48).
- Glutaredoxin (reduced) + UDP → DUDP + Glutaredoxin (oxidized) + H2O in the cytosol. Ribonucleoside-diphosphate reductase (UDP) (glutaredoxin), encoded by k141_176_70 or (k141_176_69 and k141_176_70).
- ATP + Reduced thioredoxin → DATP + H2O + Oxidized thioredoxin in the cytosol. Ribonucleoside triphosphate reductase  ATP (EC 1.17.4.2), encoded by k141_162_2 or k141_89_48 or (k141_162_1 and k141_162_2).
- ATP + Flavodoxin (reduced) - obsolete → DATP + Flavodoxin (oxidized) - obsolete + H2O in the cytosol. Ribonucleoside-triphosphate reductase (ATP) (flavodoxin), encoded by k141_162_2 or (k141_162_1 and k141_162_2).
- GTP + Reduced thioredoxin → DGTP + H2O + Oxidized thioredoxin in the cytosol. Ribonucleoside triphosphate reductase  GTP (EC 1.17.4.2), encoded by k141_162_2 or k141_89_48 or (k141_162_1 and k141_162_2).
- Flavodoxin (reduced) - obsolete + GTP → DGTP + Flavodoxin (oxidized) - obsolete + H2O in the cytosol. Ribonucleoside-triphosphate reductase (GTP) (flavodoxin), encoded by k141_162_2 or (k141_162_1 and k141_162_2).
- ATP + Thymidine → ADP + DTMP + H+ in the cytosol. Thymidine kinase (ATP:thymidine) (EC 2.7.1.145, 2.7.1.21), encoded by k141_178_53.
- H2O + Xanthosine → D-Ribose + Xanthine in the cytosol. Xanthosine hydrolase (EC 3.2.2.1), encoded by k141_89_4.

Subsystem: Nucleotide Salvage Pathway